Generic genome-scale metabolic model of Homo sapiens (QuantitativeBiology/ai-hackathon-humangem): Nicotinate and nicotinamide metabolism
Organism: Homo sapiens
36 reactions and 43 genes.

reaction | equation | compartment | EC | gene rule | PMID
MAR00712: Isocitrate:NADP+ oxidoreductase (decarboxylating) | isocitrate + NADP+ ⇌ AKG + CO2 + NADPH | peroxisome | 1.1.1.42 | IDH1 | 15173171, 10521434
MAR01554: Nicotinate-Nucleotide Adenylyltransferase, Mitochondrial | ATP + H+ + nicotinate ribonucleotide → deamido-NAD + PPi | mitochondria | 2.7.7.18 | NMNAT3 | 12574164
MAR03992: NADH:ferricytochrome-b5 oxidoreductase | 2 ferricytochrome B5 + NADH ⇌ 2 ferrocytochrome B5 + H+ + NAD+ | cytosol | 1.6.2.2 | CYB5R4 or CYB5R3 or CYB5R1 or CYB5R2 or CYB5R5 | 2500149, 6841358, 7294831, 8143727
MAR04228: 3-Hydroxyanthranilate:oxygen 3,4-oxidoreductase (decyclizing) | 3-hydroxyanthranilate + O2 → 2-amino-3-carboxymuconate semialdehyde + H+ | cytosol | 1.13.11.6 | HAAO | 12007609
MAR04251: Nicotinate-nucleotide:pyrophosphate phosphoribosyltransferase (carboxylating) | 2 H+ + PRPP + quinolinate → CO2 + nicotinate ribonucleotide + PPi | cytosol | 2.4.2.19 | QPRT | 17868694
MAR04252: nicotinate D-ribonucleotide phosphohydrolase | H2O + nicotinate ribonucleotide → nicotinate D-ribonucleoside + Pi | cytosol | 3.1.3.5 | ACP3 or NT5C1A or NT5C3A or NT5C or NT5E or NT5C3B or RBAK or NT5C1B | 11690631, 17405878, 6284244, 7999131
MAR04253: ATP:beta-D-ribosylnicotinate 5-phosphotransferase | ATP + nicotinate D-ribonucleoside → ADP + H+ + nicotinate ribonucleotide | cytosol | 2.7.1.173 | NMRK2 or NMRK1 | -
MAR04257: ATP:nicotinamide-nucleotide adenylyltransferase | ATP + H+ + nicotinate ribonucleotide → deamido-NAD + PPi | cytosol | 2.7.7.1, 2.7.7.18 | NMNAT2 or NMNAT3 or NMNAT1 | -
MAR04255: Deamino-NAD+ nucleotidohydrolase | deamido-NAD + H2O → AMP + 2 H+ + nicotinate ribonucleotide | cytosol | 3.6.1.22, 3.6.1.9 | NUDT12 or ENPP3 or ENPP1 | 11579996, 11946484
MAR04260: Deamido-NAD+:L-glutamine amido-ligase (AMP-forming) | ATP + deamido-NAD + glutamine + H2O → AMP + glutamate + H+ + NAD+ + PPi | cytosol | 6.3.5.1 | NADSYN1 | 11947665, 12547821, 2107886
MAR04261: deamido-NAD+:ammonia ligase (AMP-forming) | ATP + deamido-NAD + NH3 → AMP + NAD+ + PPi | cytosol | 6.3.5.1 | NADSYN1 | -
MAR04662: Nicotinate D-ribonucleoside:orthophosphate ribosyltransferase | nicotinate D-ribonucleoside + Pi → H+ + nicotinate + ribose-1-phosphate | cytosol | 2.4.2.1 | - | 2301, 37803
MAR04254: nicotinate phosphoribosyltransferase (nicotinate) | H+ + nicotinate + PRPP → nicotinate ribonucleotide + PPi | cytosol | 6.3.4.21 | NAPRT | 17604275
MAR08791: purine nucleoside phosphorylase (nicotinamide) | H+ + nicotinamide + ribose-1-phosphate ⇌ nicotinamide ribonucleoside + Pi | cytosol | 2.4.2.1 | PNP | -
MAR04265: ribosylnicotinamide kinase (nicotinamide ribonucleoside) | ATP + nicotinamide ribonucleoside → ADP + H+ + nicotinamide D-ribonucleotide | cytosol | 2.7.1.22 | NMRK2 or NMRK1 | -
MAR01542: Nicotinamide-Nucleotide Adenylyltransferase | ATP + H+ + nicotinamide D-ribonucleotide → NAD+ + PPi | cytosol | 2.7.4.6 | NMNAT2 or NMNAT3 | -
MAR04259: nicotinamide-D-ribonucleotide amidohydrolase | H2O + nicotinamide D-ribonucleotide → H+ + NH3 + nicotinate ribonucleotide | cytosol | 3.5.1.42 | - | 7021549
MAR04264: 5'-nucleotidase (nicotinamide D-ribonucleotide) | H2O + nicotinamide D-ribonucleotide → nicotinamide ribonucleoside + Pi | cytosol | 3.1.3.5 | ACP3 or NT5C1A or NT5C3A or NT5C or NT5E or NT5C3B or NT5C1B | -
MAR04263: nudix hydrolase (H2O) | H2O + NAD+ → AMP + 2 H+ + nicotinamide D-ribonucleotide | cytosol | 3.6.1.22 | NUDT12 | -
MAR04267: nicotinamide-nucleotide adenylyltransferase (nicotinamide D-ribonucleotide) | ATP + H+ + nicotinamide D-ribonucleotide → NAD+ + PPi | mitochondria | 2.7.7.1 | NMNAT2 or NMNAT3 or NMNAT1 | -
MAR04268: ATP:NAD+ 2'-phosphotransferase | ATP + NAD+ → ADP + H+ + NADP+ | mitochondria | 2.7.1.23 | NADK2 | 11594753
MAR04269: ATP:NAD+ 2'-phosphotransferase | ATP + NAD+ → ADP + H+ + NADP+ | cytosol | 2.7.1.23 | NADK | 11594753
MAR04270: NADP+ 2'-phosphohydrolase | H2O + NADP+ → NAD+ + Pi | cytosol | 3.1.3.2 | ACP3 or ACP5 or ACP4 or PXYLP1 or ACP7 | -
MAR04276: ATP:nicotinamide-nucleotide adenylyltransferase | ATP + H+ + nicotinate ribonucleotide → deamido-NAD + PPi | nucleus | 2.7.7.1 | NMNAT1 | -
MAR04278: deamido-NAD+:ammonia ligase (AMP-forming) | ATP + deamido-NAD + NH3 → AMP + NAD+ + PPi | nucleus | 6.3.5.1 | NADSYN1 | -
MAR07142: NAD+ glycohydrolase | H2O + NAD+ → ADP-ribose + H+ + nicotinamide | extracellular | 3.2.2.5 | CD38 or BST1 | -
MAR07143: NAD+ glycohydrolase | H2O + NAD+ → ADP-ribose + H+ + nicotinamide | cytosol | 3.2.2.5 | CD38 or BST1 | -
MAR04262: nicotinamide-D-ribonucleotide:diphosphate phospho-alpha-D-ribosyltransferase | H+ + nicotinamide + PRPP → nicotinamide D-ribonucleotide + PPi | cytosol | 2.4.2.12 | NAMPT | 12555668, 1443581, 14612543, 4344987, 6176238
MAR07676: S-Adenosyl-L-methionine:nicotinamide N-methyltransferase | nicotinamide + SAM → 1-methylnicotinamide + SAH | cytosol | 2.1.1.1 | NNMT | -
MAR07677: Aldehyde:oxygen oxidoreductase | 1-methylnicotinamide + H2O + O2 → H+ + H2O2 + N1-methyl-4-pyridone-5-carboxamide | cytosol | 1.2.3.1 | AOX1 | -
MAR07678: Aldehyde:oxygen oxidoreductase | 1-methylnicotinamide + H2O + O2 → H+ + H2O2 + N1-methyl-2-pyridone-5-carboxamide | cytosol | 1.2.3.1 | AOX1 | -
MAR07623: NAD+:protein-L-arginine ADP-D-ribosyltransferase | [protein]-L-arginine + NAD+ → [protein]-omega-N-(ADP-D-ribosyl)-L-arginine + H+ + nicotinamide | cytosol | 2.4.2.31 | SIRT6 or ART4 or ART1 or ART3 or ART5 | -
MAR07625: NAD+:protein-L-arginine ADP-D-ribosyltransferase | [protein]-L-arginine + H2O + NAD+ → [protein] + H+ + N(omega)-(ADP-D-ribosyl)-L-arginine + nicotinamide | cytosol | 2.4.2.31 | SIRT6 or ART4 or ART1 or ART3 or ART5 | -
MAR07627: NADP+:nicotinate ADP-ribosyltransferase | H2O + NADP+ → ADP-ribose-2-phosphate + H+ + nicotinamide | cytosol | 3.2.2.5 | CD38 or BST1 | -
MAR08788: NADP+:nicotinate ADP-ribosyltransferase | H2O + NADP+ → ADP-ribose-2-phosphate + H+ + nicotinamide | extracellular | 3.2.2.5 | CD38 | -
MAR08790: nicotinamide nucleotide adenylyltransferase (nicotinamide D-ribonucleotide) | ATP + H+ + nicotinamide D-ribonucleotide → NAD+ + PPi | nucleus | 2.7.7.1 | NMNAT1 | -

Genes: IDH1, NMNAT2, NMNAT3, CYB5R4, CYB5R3, CYB5R1, CYB5R2, CYB5R5, HAAO, QPRT, ACP3, NT5C1A, NT5C3A, NT5C, NT5E, NT5C3B, RBAK, NT5C1B, NMRK2, NMRK1, NAPRT, NUDT12, ENPP3, ENPP1, NMNAT1, NADSYN1, NAMPT, NADK2, NADK, ACP5, ACP4, PXYLP1, ACP7, CD38, BST1, SIRT6, ART4, ART1, ART3, ART5, NNMT, AOX1, PNP